A KEGG organism pathway
Organism: Mycobacterium canettii CIPT 140070008 (Prokaryotes > Bacteria > Actinomycetota > Mycobacterium)
Derived from the reference map by orthology, which does not show that the pathway is active here.

Interactions and regulation (reference wiring, genes placed by orthology):
  Key: -> activation, -| inhibition, => induced expression, =| repressed expression, --- binding, -+- dissociation, ..> indirect effect, -/- lost interaction, ... state change.
  iscS -> cysA/sseB/sseA
  moaD/moaX/BN43_30434 [moaD] --- moeB
  moaD/moaX/BN43_30434 [moaD] -> moaE/moaX
  iscS -> moeB

Genes:
  iscS (BN43_60004): Putative cysteine desulfurase IscS (NifS protein homolog) (nitrogenase metalloclusters biosynthesis protein NifS) [K04487; EC 2.8.1.7]
  cysA (BN43_20258): Putative thiosulfate sulfurtransferase CysA2 (rhodanese-like protein) (thiosulfate cyanide transsulfurase) (thiosulfate thiotransferase) [K01011; EC 2.8.1.1, 2.8.1.2]
  sseB (BN43_31532): Putative thiosulfate sulfurtransferase SseB [K01011; EC 2.8.1.1, 2.8.1.2]
  sseA (BN43_60298): Putative thiosulfate sulfurtransferase SseA (rhodanese) (thiosulfate cyanide transsulfurase) (thiosulfate thiotransferase) [K01011; EC 2.8.1.1, 2.8.1.2]
  trmU (BN43_60003): Putative tRNA (5-methylaminomethyl-2-thiouridylate)-methyltransferase TrmU [K00566; EC 2.8.1.13]
  moaE (BN43_20317): Putative molybdenum cofactor biosynthesis protein E2 MoaE2 (molybdopterin converting factor large subunit) (molybdopterin [MPT] converting factor, subunit 2) [K03635; EC 2.8.1.12]
  moaA (BN43_20320): Molybdopterin biosynthesis protein A [K03639; EC 4.1.99.22]
  moaA (BN43_60103): Putative molybdenum cofactor biosynthesis protein A MoaA1 [K03639; EC 4.1.99.22]
  moaA (BN43_60345): Molybdopterin cofactor biosynthesis protein A [K03639; EC 4.1.99.22]
  moaD (BN43_20319): Putative molybdenum cofactor biosynthesis protein D 2 MoaD2 (molybdopterin converting factor small subunit) (molybdopterin [MPT] converting factor, subunit 1) [K03636]
  BN43_30434: Conserved protein of unknown function, 9.5 kDa culture filtrate antigen cfp10A [K03636]
  moaX (BN43_60342): Putative Moad-MoaE fusion protein MoaX [K21142; EC 2.8.1.12]
  moeB (BN43_60208): Putative molybdopterin biosynthesis-like protein MoeZ [K21147; EC 2.7.7.80, 2.7.7.-, 2.8.1.11, 2.8.1.-]
  moaC (BN43_20315): Putative molybdenum cofactor biosynthesis protein C 2 MoaC2 [K03637; EC 4.6.1.17]
  moaC (BN43_60343): Molybdenum cofactor biosynthesis protein C3 MoaC3 [K03637; EC 4.6.1.17]
  thiS (BN43_10449): Putative protein ThiS [K03154]
  cysM (BN43_30435): Putative cysteine synthase B CysM (CSase B) (O-acetylserine sulfhydrylase B) (O-acetylserine (thiol)-lyase B) [K21148; EC 2.5.1.113]
  BN43_30433: Conserved protein of unknown function [K21140; EC 3.13.1.6]

The pathway described above: Sulfur relay system - Mycobacterium canettii CIPT 140070008
KEGG pathway mcv04122
Class: Genetic Information Processing > Folding, sorting and degradation
